NUCLEOTIDE METABOLISM in an organism or community that the file does not name
Subsystem of reduced_model_ZeLa_P4_Bio144 (LewisLabUCSD/iCHO3K), a genome-scale metabolic model of an organism or community that the file does not name. It holds 164 reactions and 161 genes.

1. adenylate kinase (ADK1), EC 2.7.4.3
   atp c10h12n5o13p3 + amp c10h12n5o7p ⇌ 2 adp c10h12n5o10p2  (cytosol)
   Genes: Cmpk1 or Ak1 or Ak5 or Ak7 or Ak8 or Ak9 or LOC100774576

2. adenylate kinase, mitochondrial (ADK1m), EC 2.7.4.3
   atp c10h12n5o13p3 + amp c10h12n5o7p ⇌ 2 adp c10h12n5o10p2  (mitochondrion)
   Genes: Ak2 or Ak3 or LOC100774512 or Ak4

3. adentylate kinase (GTP) (ADK3m), EC 2.7.4.10, 2.7.4.4
   gtp c10h12n5o14p3 + amp c10h12n5o7p ⇌ adp c10h12n5o10p2 + gdp c10h12n5o11p2  (mitochondrion)
   Genes: Ak3

4. adenylate cyclase (ADNCYC), EC 4.6.1.1
   atp c10h12n5o13p3 → diphosphate + camp c10h11n5o6p  (cytosol)
   Genes: Adcy1 or Adcy2 or Adcy3 or Adcy4 or Adcy5 or Adcy6 or Adcy7 or Adcy9 or Adcy10 or LOC113837458

5. 3',5'-cyclic-nucleotide phosphodiesterase (PDE1), EC 3.1.4.17, 3.1.4.53
   h2o + camp c10h11n5o6p → amp c10h12n5o7p + H+  (cytosol)
   Genes: Pde1b or Pde2a or Pde10a or Pde7b or Pde4d or Pde8b or LOC100756511 or Pde4a or Pde8a or Pde7a or Pde1a or Pde4c or Pde3a or Pde4b or Pde1c or Pde3b

6. adenosine kinase, nucleus (ADNK1n), EC 2.7.1.20, 2.7.1.74
   atp c10h12n5o13p3 + adenosine → H+ + adp c10h12n5o10p2 + amp c10h12n5o7p  (nucleus)
   Genes: Adk

7. ADPribose diphosphatase (ADPRDP), EC 3.6.1.13
   h2o + adpribose c15h21n5o14p2 → amp c10h12n5o7p + 2 H+ + alpha-d-ribose 5-phosphate  (cytosol)
   Genes: Nudt5 or Adprm

8. Adenosine monophosphate deaminase (AMPDA), EC 3.5.4.17, 3.5.4.6
   amp c10h12n5o7p + H+ + h2o → ammonium + imp c10h11n4o8p  (cytosol)
   Genes: Ampd2 or Ampd1 or Ampd3

9. adenylosuccinate synthase (ADSS), EC 6.3.4.4
   l-aspartate(1-) + gtp c10h12n5o14p3 + imp c10h11n4o8p → 2 H+ + phosphate + gdp c10h12n5o11p2 + n6-(1,2-dicarboxyethyl)-amp  (cytosol)
   Genes: Adss2 or Adss1

10. adenylosuccinate lyase (ADSL1)
   n6-(1,2-dicarboxyethyl)-amp → fumarate + amp c10h12n5o7p  (cytosol)
   Genes: Adsl

11. IMP dehydrogenase (IMPD), EC 1.1.1.205
   h2o + NAD+ + imp c10h11n4o8p → H+ + NADH + xanthosine 5'-phosphate  (cytosol)
   Genes: Impdh1 or Impdh2

12. 5'-nucleotidase (XMP) (NTD10), EC 3.1.3.5
   h2o + xanthosine 5'-phosphate → phosphate + xanthosine  (cytosol)
   Genes: Nt5c2 or Nt5c or Nt5c1b or Nt5c1a or Nt5c3a or Nt5e

13. purine-nucleoside phosphorylase (Xanthosine) (PUNP7), EC 2.4.2.-, 2.4.2.1
   phosphate + xanthosine ⇌ alpha-d-ribose 1-phosphate + xanthine  (cytosol)
   Genes: Pnp

14. purine-nucleoside phosphorylase (Adenosine) (PUNP1), EC 2.4.2.1
   phosphate + adenosine ⇌ adenine + alpha-d-ribose 1-phosphate  (cytosol)
   Genes: Pnp

15. ATP diphosphohydrolase (ATPH2e), EC 3.1.3, 3.1.3.2, 3.6.1.15
   h2o + adp c10h12n5o10p2 → H+ + phosphate + amp c10h12n5o7p  (extracellular space)
   Genes: Entpd3 or Entpd2 or Entpd5 or Entpd1 or Entpd6 or Entpd8

16. 3',5'-bisphosphate nucleotidase (BPNT), EC 3.1.3.7, 3.1.3.97
   h2o + adenosine 3',5'-bismonophosphate → amp c10h12n5o7p + phosphate  (cytosol)
   Genes: Bpnt1

17. ATPcytidine 5-phosphotransferase (CYTDK1), EC 2.7.1.213, 2.7.1.48
   atp c10h12n5o13p3 + cytidine → H+ + adp c10h12n5o10p2 + cmp c9h12n3o8p  (cytosol)
   Genes: Uck1 or Uck2

18. cytidylate kinase (CMP) (CYTK1), EC 2.7.4.14, 2.7.4.25
   atp c10h12n5o13p3 + cmp c9h12n3o8p ⇌ adp c10h12n5o10p2 + cdp c9h12n3o11p2  (cytosol)
   Genes: Cmpk1 or Ak9 or Ak7 or Ak8

19. cytidylate kinase (CMP,dGTP) (CYTK10)
   dgtp c10h12n5o13p3 + cmp c9h12n3o8p ⇌ cdp c9h12n3o11p2 + dgdp c10h12n5o10p2  (cytosol)
   Genes: Cmpk1

20. cytidylate kinase (CMP)(GTP) (CYTK3)
   gtp c10h12n5o14p3 + cmp c9h12n3o8p ⇌ gdp c10h12n5o11p2 + cdp c9h12n3o11p2  (cytosol)
   Genes: Cmpk1 or Ak9 or Ak5 or Ak7 or Ak8

21. cytidylate kinase (dCMP) (CYTK5)
   ctp c9h12n3o14p3 + dcmp c9h12n3o7p ⇌ cdp c9h12n3o11p2 + dcdp c9h12n3o10p2  (cytosol)
   Genes: Cmpk1

22. cytidylate kinase (CMP,CTP) (CYTK6)
   ctp c9h12n3o14p3 + cmp c9h12n3o8p ⇌ 2 cdp c9h12n3o11p2  (cytosol)
   Genes: Cmpk1

23. cytidylate kinase (CMP,UTP) (CYTK7)
   Uridine 5'-triphosphate + cmp c9h12n3o8p ⇌ udp c9h11n2o12p2 + cdp c9h12n3o11p2  (cytosol)
   Genes: Cmpk1

24. cytidylate kinase (CMP,dATP) (CYTK8)
   datp c10h12n5o12p3 + cmp c9h12n3o8p ⇌ cdp c9h12n3o11p2 + dadp c10h12n5o9p2  (cytosol)
   Genes: Cmpk1

25. cytidylate kinase (CMP,dCTP) (CYTK9)
   cmp c9h12n3o8p + dctp c9h12n3o13p3 ⇌ cdp c9h12n3o11p2 + dcdp c9h12n3o10p2  (cytosol)
   Genes: Cmpk1

26. nucleoside-diphosphate kinase (ATP:CDP) (NDPK3), EC 2.7.4.6
   atp c10h12n5o13p3 + cdp c9h12n3o11p2 ⇌ adp c10h12n5o10p2 + ctp c9h12n3o14p3  (cytosol)
   Genes: LOC100765627 or Nme7 or Nme3 or Ak9

27. Dna-Directed Rna Polymerase (HMR_7161)
   0.18 atp c10h12n5o13p3 + 0.34 gtp c10h12n5o14p3 + 0.3 ctp c9h12n3o14p3 + 0.18 Uridine 5'-triphosphate → diphosphate + rna  (cytosol)
   Genes: LOC100766101 or Polr3b or Ripor1 or Polr2b or Polr3e or Polr1h or Polr1a or Tut7 or LOC100773010 or Polr2e or Polrmt or Polr2f or Polr2c or LOC100765719 or Polr3g or Papolg or Polr3gl or Polr1b or Polr3f or Tut4 or Polr1e or Polr2d or Polr2k or Polr3a or Tut1 or LOC100765374 or Polr2h or Tent2 or Polr2g or Polr3d or Polr1c or LOC100761930 or Nqo1 or Polr2a or Polr3c or Polr1d or Papolb

28. Exodeoxyribonuclease Iii (HMR_7164)
   h2o + rna → 0.18 amp c10h12n5o7p + 0.18 ump c9h11n2o9p + 0.3 cmp c9h12n3o8p + 0.34 gmp c10h12n5o8p  (cytosol)
   Genes: Rad1 or Rad9a or Trex2 or Trex1

29. dUTP:cytidine 5-phosphotransferase (r0531)
   cytidine + dutp c9h11n2o14p3 ⇌ H+ + cmp c9h12n3o8p + dudp c9h11n2o11p2  (cytosol)
   Genes: Uck1 or Uck2

30. nucleoside-diphosphatase (dUDP) (NDP8), EC 3.6.1.23
   h2o + dudp c9h11n2o11p2 → H+ + phosphate + dump c9h11n2o8p  (cytosol)
   Genes: Dtymk

31. thymidylate synthase (TMDS), EC 2.1.1.45
   5,10-methylenetetrahydrofolate + dump c9h11n2o8p → 7,8-dihydrofolate + dtmp c10h13n2o8p  (cytosol)
   Genes: Tyms

32. 2-deoxynucleoside 5-phosphate N-hydrolase (DNPH4)
   2 h2o + dtmp c10h13n2o8p → d-ribitol 5-phosphate + thymine c5h6n2o2  (cytosol)
   Genes: Dnph1

33. dTMP kinase (DTMPK), EC 2.7.4.12, 2.7.4.13, 2.7.4.9
   atp c10h12n5o13p3 + dtmp c10h13n2o8p ⇌ adp c10h12n5o10p2 + dtdp c10h13n2o11p2  (cytosol)
   Genes: Dtymk

34. nucleoside-diphosphate kinase (ATP:dTDP) (NDPK4), EC 2.7.4.6
   atp c10h12n5o13p3 + dtdp c10h13n2o11p2 ⇌ adp c10h12n5o10p2 + dttp c10h13n2o14p3  (cytosol)
   Genes: LOC100765627 or Nme7 or Nme3 or Ak9

35. dTTP diphosphatase (DTTPDP)
   h2o + dttp c10h13n2o14p3 → H+ + diphosphate + dtmp c10h13n2o8p  (cytosol)
   Genes: Dctpp1

36. uridylate kinase (dUMP) (URIDK2)
   atp c10h12n5o13p3 + dump c9h11n2o8p ⇌ adp c10h12n5o10p2 + dudp c9h11n2o11p2  (cytosol)
   Genes: Cmpk1 or Dtymk

37. Nucleoside-diphosphate kinase (ATP:dUDP) (NDPK6), EC 2.7.4.6
   atp c10h12n5o13p3 + dudp c9h11n2o11p2 ⇌ adp c10h12n5o10p2 + dutp c9h11n2o14p3  (cytosol)
   Genes: LOC100765627 or Nme7 or Nme3 or Ak9

38. dUTP:uridine 5-phosphotransferase Pyrimidine metabolism EC:2.7.1.48 (r1156)
   dutp c9h11n2o14p3 + uridine ⇌ H+ + ump c9h11n2o9p + dudp c9h11n2o11p2  (cytosol)
   Genes: Uck2 or Uck1 or Uckl1

39. UMP kinase (UMPK), EC 2.7.4.14, 2.7.4.22, 2.7.4.4
   atp c10h12n5o13p3 + ump c9h11n2o9p ⇌ adp c10h12n5o10p2 + udp c9h11n2o12p2  (cytosol)
   Genes: Cmpk1

40. cytidylate kinase (dCMP,UTP) (CYTK14)
   Uridine 5'-triphosphate + dcmp c9h12n3o7p ⇌ udp c9h11n2o12p2 + dcdp c9h12n3o10p2  (cytosol)
   Genes: Cmpk1

41. cytidylate kinase (dCMP,dGTP) (CYTK11)
   dgtp c10h12n5o13p3 + dcmp c9h12n3o7p ⇌ dgdp c10h12n5o10p2 + dcdp c9h12n3o10p2  (cytosol)
   Genes: Cmpk1

42. cytidylate kinase (dCMP,dCTP) (CYTK12)
   dctp c9h12n3o13p3 + dcmp c9h12n3o7p ⇌ 2 dcdp c9h12n3o10p2  (cytosol)
   Genes: Cmpk1

43. cytidylate kinase (dCMP,dATP) (CYTK13)
   datp c10h12n5o12p3 + dcmp c9h12n3o7p ⇌ dadp c10h12n5o9p2 + dcdp c9h12n3o10p2  (cytosol)
   Genes: Cmpk1

44. adenylate kinase (d form) (ADKd)
   datp c10h12n5o12p3 + damp c10h12n5o6p ⇌ 2 dadp c10h12n5o9p2  (cytosol)
   Genes: Cmpk1 or Ak5

45. deoxyadenylate kinase (DADK1)
   atp c10h12n5o13p3 + damp c10h12n5o6p ⇌ adp c10h12n5o10p2 + dadp c10h12n5o9p2  (cytosol)
   Genes: Cmpk1 or Ak1 or Ak5 or Ak7 or Ak8 or Ak9

46. deoxyadenylate kinase (GTP) (DADK3)
   gtp c10h12n5o14p3 + damp c10h12n5o6p ⇌ gdp c10h12n5o11p2 + dadp c10h12n5o9p2  (cytosol)
   Genes: Cmpk1

47. Nucleoside-diphosphate kinase (ATP:dADP) (NDPK8), EC 2.7.4.6
   atp c10h12n5o13p3 + dadp c10h12n5o9p2 ⇌ adp c10h12n5o10p2 + datp c10h12n5o12p3  (cytosol)
   Genes: LOC100765627 or Nme7 or Nme3 or Ak9

48. dATP diphosphatase (DATPDP)
   h2o + datp c10h12n5o12p3 → H+ + diphosphate + damp c10h12n5o6p  (cytosol)
   Genes: Dctpp1

49. 2-deoxynucleoside 5-phosphate N-hydrolase (DNPH2)
   2 h2o + damp c10h12n5o6p → adenine + d-ribitol 5-phosphate  (cytosol)
   Genes: Dnph1

50. 5'-nucleotidase (dAMP) (NTD6), EC 3.1.3.5, 3.1.3.89
   h2o + damp c10h12n5o6p → phosphate + deoxyadenosine  (cytosol)
   Genes: Nt5c2 or Nt5c or Nt5c1b or Nt5c1a or Nt5c3a or Nt5e

51. Deoxyadenosine deaminase (DADA), EC 3.5.4.4
   H+ + h2o + deoxyadenosine → ammonium + deoxyinosine  (cytosol)
   Genes: Ada

52. deoxyadenosine kinase (DADNK), EC 2.7.1.145, 2.7.1.74, 2.7.1.76
   atp c10h12n5o13p3 + deoxyadenosine → H+ + adp c10h12n5o10p2 + damp c10h12n5o6p  (cytosol)
   Genes: Adk

53. UMP kinase (dATP) (UMPK5)
   datp c10h12n5o12p3 + ump c9h11n2o9p ⇌ udp c9h11n2o12p2 + dadp c10h12n5o9p2  (cytosol)
   Genes: Cmpk1

54. nucleoside-diphosphate kinase (ATP:UDP) (NDPK2), EC 2.7.4.6
   atp c10h12n5o13p3 + udp c9h11n2o12p2 ⇌ adp c10h12n5o10p2 + Uridine 5'-triphosphate  (cytosol)
   Genes: LOC100765627 or Nme7 or Nme3 or Ak9

55. CTP synthase (NH4) (CTPS1), EC 6.3.4.2
   atp c10h12n5o13p3 + ammonium + Uridine 5'-triphosphate → 2 H+ + phosphate + adp c10h12n5o10p2 + ctp c9h12n3o14p3  (cytosol)
   Genes: Ctps1 or Ctps2

56. UMP kinase (CTP) (UMPK2)
   ctp c9h12n3o14p3 + ump c9h11n2o9p ⇌ udp c9h11n2o12p2 + cdp c9h12n3o11p2  (cytosol)
   Genes: Cmpk1

57. ribonucleoside-diphosphate reductase (CDP) (RNDR3), EC 1.17.4.1
   reduced thioredoxin + cdp c9h12n3o11p2 → h2o + oxidized thioredoxin + dcdp c9h12n3o10p2  (cytosol)
   Genes: Rrm1 and (Rrm2b or Rrm2)

58. cytidylate kinase (dCMP) (CYTK2), EC 2.7.4.13, 2.7.4.14, 2.7.4.25
   atp c10h12n5o13p3 + dcmp c9h12n3o7p ⇌ adp c10h12n5o10p2 + dcdp c9h12n3o10p2  (cytosol)
   Genes: Cmpk1 or Ak9 or Ak7 or Ak8

59. cytidylate kinase (dCMP)(GTP) (CYTK4)
   gtp c10h12n5o14p3 + dcmp c9h12n3o7p ⇌ gdp c10h12n5o11p2 + dcdp c9h12n3o10p2  (cytosol)
   Genes: Cmpk1 or Ak5 or Ak7 or Ak8

60. nucleoside-diphosphatase (dCDP) (NDP6), EC 3.6.1.12, 3.6.1.6
   h2o + dcdp c9h12n3o10p2 → H+ + phosphate + dcmp c9h12n3o7p  (cytosol)
   Genes: Dctpp1

61. 2-deoxynucleoside 5-phosphate N-hydrolase (DNPH3)
   2 h2o + dcmp c9h12n3o7p → d-ribitol 5-phosphate + cytosine  (cytosol)
   Genes: Dnph1

62. nucleoside-diphosphate kinase (ATP:dCDP) (NDPK7), EC 2.7.4.6
   atp c10h12n5o13p3 + dcdp c9h12n3o10p2 ⇌ adp c10h12n5o10p2 + dctp c9h12n3o13p3  (cytosol)
   Genes: LOC100765627 or Nme7 or Nme3 or Ak9

63. dCTP diphosphatase (DCTPDP)
   h2o + dctp c9h12n3o13p3 → H+ + diphosphate + dcmp c9h12n3o7p  (cytosol)
   Genes: Dctpp1

64. UMP kinase (dCTP) (UMPK6)
   ump c9h11n2o9p + dctp c9h12n3o13p3 ⇌ udp c9h11n2o12p2 + dcdp c9h12n3o10p2  (cytosol)
   Genes: Cmpk1

65. ribonucleoside-diphosphate reductase (UDP) (RNDR4), EC 1.17.4.1
   reduced thioredoxin + udp c9h11n2o12p2 → h2o + oxidized thioredoxin + dudp c9h11n2o11p2  (cytosol)
   Genes: Rrm1 and (Rrm2b or Rrm2)

66. thioredoxin reductase (NADPH) (TRDR), EC 1.6.4.5, 1.8.1.9
   H+ + NADPH + oxidized thioredoxin → NADP+ + reduced thioredoxin  (cytosol)
   Genes: Txnrd1 or Txnrd3

67. ribonucleoside-diphosphate reductase (ADP) (RNDR1), EC 1.17.4.1
   adp c10h12n5o10p2 + reduced thioredoxin → h2o + oxidized thioredoxin + dadp c10h12n5o9p2  (cytosol)
   Genes: Rrm1 and (Rrm2b or Rrm2)

68. ribonucleoside-diphosphate reductase (GDP) (RNDR2), EC 1.17.4.1
   reduced thioredoxin + gdp c10h12n5o11p2 → h2o + oxidized thioredoxin + dgdp c10h12n5o10p2  (cytosol)
   Genes: Rrm1 and (Rrm2b or Rrm2)

69. deoxyguanylate kinase (dGMP:ATP) (DGK1), EC 2.7.4.12, 2.7.4.13, 2.7.4.8
   atp c10h12n5o13p3 + dgmp c10h12n5o7p ⇌ adp c10h12n5o10p2 + dgdp c10h12n5o10p2  (cytosol)
   Genes: Guk1

70. Nucleoside-diphosphate kinase (ATP:dGDP) (NDPK5), EC 2.7.4.6
   atp c10h12n5o13p3 + dgdp c10h12n5o10p2 ⇌ adp c10h12n5o10p2 + dgtp c10h12n5o13p3  (cytosol)
   Genes: LOC100765627 or Nme7 or Nme3 or Ak9

71. UMP kinase (dGTP) (UMPK7)
   dgtp c10h12n5o13p3 + ump c9h11n2o9p ⇌ udp c9h11n2o12p2 + dgdp c10h12n5o10p2  (cytosol)
   Genes: Cmpk1

72. UMP kinase (UTP) (UMPK3)
   Uridine 5'-triphosphate + ump c9h11n2o9p ⇌ 2 udp c9h11n2o12p2  (cytosol)
   Genes: Cmpk1

73. UMP kinase (GTP) (UMPK4)
   gtp c10h12n5o14p3 + ump c9h11n2o9p ⇌ gdp c10h12n5o11p2 + udp c9h11n2o12p2  (cytosol)
   Genes: Cmpk1

74. guanylate kinase (GMP:ATP) (GK1), EC 2.7.4.8
   atp c10h12n5o13p3 + gmp c10h12n5o8p ⇌ adp c10h12n5o10p2 + gdp c10h12n5o11p2  (cytosol)
   Genes: Guk1

75. GMP reductase (GMPR), EC 1.7.1.7
   2 H+ + NADPH + gmp c10h12n5o8p → ammonium + NADP+ + imp c10h11n4o8p  (cytosol)
   Genes: Gmpr2 or Gmpr

76. 5'-nucleotidase (GMP) (NTD9), EC 3.1.3.5
   h2o + gmp c10h12n5o8p → phosphate + guanosine  (cytosol)
   Genes: Nt5c2 or Nt5c or Nt5c1b or Nt5c1a or Nt5c3a or Nt5e

77. cytidine kinase (GTP) (CYTDK2), EC 2.7.1.213, 2.7.1.48
   gtp c10h12n5o14p3 + cytidine → H+ + gdp c10h12n5o11p2 + cmp c9h12n3o8p  (cytosol)
   Genes: Uck1 or Uck2

78. cytidine kinase (ATP), mitochondrial (CYTDK2m), EC 2.7.1.213, 2.7.1.48
   atp c10h12n5o13p3 + cytidine → H+ + adp c10h12n5o10p2 + cmp c9h12n3o8p  (mitochondrion)

79. cytidylate kinase (CMP),mitochondrial (CYTK1m), EC 2.7.4.14, 2.7.4.25
   atp c10h12n5o13p3 + cmp c9h12n3o8p ⇌ adp c10h12n5o10p2 + cdp c9h12n3o11p2  (mitochondrion)
   Genes: Cmpk2

80. nucleoside-diphosphate kinase (ATP:CDP), mitochondrial (NDPK3m), EC 2.7.4.6
   atp c10h12n5o13p3 + cdp c9h12n3o11p2 ⇌ adp c10h12n5o10p2 + ctp c9h12n3o14p3  (mitochondrion)
   Genes: Nme6 or Nme4 or Nme3

81. cytidylate kinase (CMP,dGTP),nuclear (CYTK10n)
   dgtp c10h12n5o13p3 + cmp c9h12n3o8p ⇌ cdp c9h12n3o11p2 + dgdp c10h12n5o10p2  (nucleus)
   Genes: Cmpk1

82. cytidylate kinase (CMP),nuclear (CYTK1n), EC 2.7.4.14, 2.7.4.25
   atp c10h12n5o13p3 + cmp c9h12n3o8p ⇌ adp c10h12n5o10p2 + cdp c9h12n3o11p2  (nucleus)
   Genes: Cmpk1 or Ak9 or Ak7 or Ak8

83. cytidylate kinase (CMP),nuclear (CYTK3n)
   gtp c10h12n5o14p3 + cmp c9h12n3o8p ⇌ cdp c9h12n3o11p2 + gdp c10h12n5o11p2  (nucleus)
   Genes: Cmpk1 or Ak9 or Ak5 or Ak8

84. cytidylate kinase (dCMP,CTP),nuclear (CYTK5n)
   ctp c9h12n3o14p3 + dcmp c9h12n3o7p ⇌ cdp c9h12n3o11p2 + dcdp c9h12n3o10p2  (nucleus)
   Genes: Cmpk1

85. cytidylate kinase (CMP,CTP),nuclear (CYTK6n)
   ctp c9h12n3o14p3 + cmp c9h12n3o8p ⇌ 2 cdp c9h12n3o11p2  (nucleus)
   Genes: Cmpk1

86. cytidylate kinase (CMP,UTP),nuclear (CYTK7n)
   Uridine 5'-triphosphate + cmp c9h12n3o8p ⇌ cdp c9h12n3o11p2 + udp c9h11n2o12p2  (nucleus)
   Genes: Cmpk1

87. cytidylate kinase (CMP,dATP),nuclear (CYTK8n)
   datp c10h12n5o12p3 + cmp c9h12n3o8p ⇌ cdp c9h12n3o11p2 + dadp c10h12n5o9p2  (nucleus)
   Genes: Cmpk1

88. cytidylate kinase (CMP,dCTP),nuclear (CYTK9n)
   dctp c9h12n3o13p3 + cmp c9h12n3o8p ⇌ cdp c9h12n3o11p2 + dcdp c9h12n3o10p2  (nucleus)
   Genes: Cmpk1

89. UMP kinase (CTP),nuclear (UMPK2n)
   ctp c9h12n3o14p3 + ump c9h11n2o9p ⇌ cdp c9h12n3o11p2 + udp c9h11n2o12p2  (nucleus)
   Genes: Cmpk1

90. cytidylate kinase (dCMP,CTP),nuclear (CYTK14n)
   Uridine 5'-triphosphate + dcmp c9h12n3o7p ⇌ dcdp c9h12n3o10p2 + udp c9h11n2o12p2  (nucleus)
   Genes: Cmpk1

91. cytidylate kinase (dCMP,dGTP),nuclear (CYTK11n)
   dgtp c10h12n5o13p3 + dcmp c9h12n3o7p ⇌ dgdp c10h12n5o10p2 + dcdp c9h12n3o10p2  (nucleus)
   Genes: Cmpk1

92. cytidylate kinase (dCMP,dCTP),nuclear (CYTK12n)
   dctp c9h12n3o13p3 + dcmp c9h12n3o7p ⇌ 2 dcdp c9h12n3o10p2  (nucleus)
   Genes: Cmpk1

93. cytidylate kinase (dCMP,dATP),nuclear (CYTK13n)
   datp c10h12n5o12p3 + dcmp c9h12n3o7p ⇌ dcdp c9h12n3o10p2 + dadp c10h12n5o9p2  (nucleus)
   Genes: Cmpk1

94. UMP kinase (dATP),nuclear (UMPK5n)
   datp c10h12n5o12p3 + ump c9h11n2o9p ⇌ dadp c10h12n5o9p2 + udp c9h11n2o12p2  (nucleus)
   Genes: Cmpk1

95. Deoxycytidine kinase, nuclear (UTP) (DCK2n), EC 2.7.1.74
   deoxycytidine + Uridine 5'-triphosphate ⇌ H+ + dcmp c9h12n3o7p + udp c9h11n2o12p2  (nucleus)
   Genes: Dck

96. cytidylate kinase (dCMP),nuclear (CYTK2n), EC 2.7.4.13, 2.7.4.14, 2.7.4.25
   atp c10h12n5o13p3 + dcmp c9h12n3o7p ⇌ adp c10h12n5o10p2 + dcdp c9h12n3o10p2  (nucleus)
   Genes: Cmpk1 or Ak9 or Ak7 or Ak8

97. cytidylate kinase (dCMP,GTP),nuclear (CYTK4n)
   gtp c10h12n5o14p3 + dcmp c9h12n3o7p ⇌ dcdp c9h12n3o10p2 + gdp c10h12n5o11p2  (nucleus)
   Genes: Cmpk1 or Ak5 or Ak8

98. UMP kinase (dCTP),nuclear (UMPK6n)
   dctp c9h12n3o13p3 + ump c9h11n2o9p ⇌ dcdp c9h12n3o10p2 + udp c9h11n2o12p2  (nucleus)
   Genes: Cmpk1

99. UMP kinase (UTP),nuclear (UMPK3n)
   ump c9h11n2o9p + Uridine 5'-triphosphate ⇌ 2 udp c9h11n2o12p2  (nucleus)
   Genes: Cmpk1

100. UMP kinase (GTP),nuclear (UMPK4n)
   gtp c10h12n5o14p3 + ump c9h11n2o9p ⇌ udp c9h11n2o12p2 + gdp c10h12n5o11p2  (nucleus)
   Genes: Cmpk1

101. UMP kinase (dGTP),nuclear (UMPK7n)
   dgtp c10h12n5o13p3 + ump c9h11n2o9p ⇌ dgdp c10h12n5o10p2 + udp c9h11n2o12p2  (nucleus)
   Genes: Cmpk1

102. UMP kinase, nuclear (UMPKn), EC 2.7.4.14, 2.7.4.22, 2.7.4.4
   atp c10h12n5o13p3 + ump c9h11n2o9p ⇌ adp c10h12n5o10p2 + udp c9h11n2o12p2  (nucleus)
   Genes: Cmpk1

103. Deoxyadenosine deaminase, extracellular (DADAe), EC 3.5.4.4
   H+ + h2o + deoxyadenosine → ammonium + deoxyinosine  (extracellular space)
   Genes: Ada

104. deoxycytidine kinase, mitochondrial (DCK1mi)
   atp c10h12n5o13p3 + deoxycytidine → H+ + adp c10h12n5o10p2 + dcmp c9h12n3o7p  (mitochondrion)
   Genes: Tk2

105. cytidylate kinase (dCMP),mitochondrial (CYTK2m), EC 2.7.4.13, 2.7.4.14, 2.7.4.25
   atp c10h12n5o13p3 + dcmp c9h12n3o7p ⇌ adp c10h12n5o10p2 + dcdp c9h12n3o10p2  (mitochondrion)
   Genes: Cmpk2

106. nucleoside-diphosphate kinase (ATP:dCDP), mitochondrial (NDPK7m), EC 2.7.4.6
   atp c10h12n5o13p3 + dcdp c9h12n3o10p2 ⇌ adp c10h12n5o10p2 + dctp c9h12n3o13p3  (mitochondrion)
   Genes: Nme6 or Nme4 or Nme3

107. dCTP diphosphatase, mitochondrial (DCTPDPm), EC 3.6.1.12, 3.6.1.65, 3.6.1.9
   h2o + dctp c9h12n3o13p3 → H+ + diphosphate + dcmp c9h12n3o7p  (mitochondrion)
   Genes: Dctpp1

108. dCTP diphosphatase, nuclear (DCTPDPn), EC 3.6.1.12, 3.6.1.65, 3.6.1.9
   dctp c9h12n3o13p3 + h2o → H+ + diphosphate + dcmp c9h12n3o7p  (nucleus)
   Genes: Dctpp1

109. dTTP diphosphatase, nuclear (DTTPDPn), EC 3.6.1.19, 3.6.1.9
   dttp c10h13n2o14p3 + h2o → H+ + diphosphate + DTMP  (nucleus)
   Genes: Dctpp1

110. deoxyuridine kinase (ATP:Deoxyuridine) (DURIK1), EC 2.7.1.145, 2.7.1.21
   atp c10h12n5o13p3 + deoxyuridine → H+ + adp c10h12n5o10p2 + dump c9h11n2o8p  (cytosol)
   Genes: Tk1 or Tk2

111. guanosine kinase (mitochondrial) (GSNKm), EC 2.7.1.73
   atp c10h12n5o13p3 + guanosine → H+ + adp c10h12n5o10p2 + gmp(3-)  (mitochondrion)

112. guanylate kinase (GMP:ATP), mitochondrial (GK1m), EC 2.7.4.8
   atp c10h12n5o13p3 + gmp(3-) ⇌ adp c10h12n5o10p2 + gdp c10h12n5o11p2  (mitochondrion)
   Genes: Guk1

113. guanylate cyclase (GUACYC), EC 4.6.1.1, 4.6.1.2
   gtp c10h12n5o14p3 → diphosphate + 3',5'-cyclic gmp  (cytosol)
   Genes: LOC100750501 or Npr1 or Gucy2d or LOC100755503 or Gucy2c or Npr2 or Npr3 or ((Gucy1a2 or Gucy1a1) and (Gucy1b1 or LOC100752832))

114. 3',5'-cyclic-nucleotide phosphodiesterase (PDE4), EC 3.1.4.17, 3.1.4.35
   h2o + 3',5'-cyclic gmp → H+ + gmp c10h12n5o8p  (cytosol)
   Genes: Pde1b or Pde2a or Pde10a or Pde5a or LOC100756511 or Pde9a or Pde1a or Pde3a or Pde1c or Pde3b or (((Pde6b and Pde6a) or Pde6c) and Pde6g and Pde6d)

115. Nucleoside-Triphosphate Diphosphatase (HMR_3966)
   h2o + atp c10h12n5o13p3 → H+ + amp c10h12n5o7p + diphosphate  (mitochondrion)
   Genes: Itpa

116. Exodeoxyribonuclease Iii (HMR_7163)
   h2o + DNA → 0.2 dgmp c10h12n5o7p + 0.3 dtmp c10h13n2o8p + 0.3 damp c10h12n5o6p + 0.2 dcmp c9h12n3o7p  (cytosol)
   Genes: Rad1 or Rad9a or Trex2 or Trex1

117. 2-deoxynucleoside 5-phosphate N-hydrolase (DNPH1)
   2 h2o + dgmp c10h12n5o7p → d-ribitol 5-phosphate + guanine  (cytosol)
   Genes: Dnph1

118. 5'-nucleotidase (dGMP) (NTD8), EC 3.1.3.5, 3.1.3.89
   h2o + dgmp c10h12n5o7p → phosphate + deoxyguanosine  (cytosol)
   Genes: Nt5c2 or Nt5c or Nt5c1b or Nt5c1a or Nt5c3a or Nt5e

119. insosine kinase, mitochondrial (INSKm), EC 2.7.1.73
   atp c10h12n5o13p3 + inosine → H+ + adp c10h12n5o10p2 + IMP  (mitochondrion)

120. nucleoside-diphosphatase (IDP), extracellular (NDP10ex), EC 3.6.1.5, 3.6.1.6, 3.6.1.64
   h2o + idp c10h11n4o11p2 → H+ + phosphate + imp c10h11n4o8p  (extracellular space)
   Genes: Cant1 or Entpd1 or Entpd8 or Entpd3

121. nucleoside-diphosphatase (GDP), extracellular (NDP3ex), EC 3.6.1.42, 3.6.1.5, 3.6.1.6
   h2o + gdp c10h12n5o11p2 → H+ + phosphate + gmp c10h12n5o8p  (extracellular space)
   Genes: Cant1 or Entpd1 or Entpd8 or Entpd3

122. 5'-nucleotidase (GMP), extracellular (NTD9e), EC 3.1.3.5
   h2o + gmp c10h12n5o8p → phosphate + guanosine  (extracellular space)
   Genes: Nt5e or Nt5c

123. nucleoside-diphosphatase (GDP), Golgi apparatus (NDP3g), EC 3.6.1.42, 3.6.1.5, 3.6.1.6
   gdp c10h12n5o11p2 + h2o → H+ + gmp c10h12n5o8p + phosphate  (Golgi apparatus)
   Genes: Entpd4

124. nucleoside-diphosphatase (UDP), endoplasmic reticulum (NDP7er), EC 3.1.3.2, 3.6.1.5, 3.6.1.6
   h2o + udp c9h11n2o12p2 → H+ + phosphate + ump c9h11n2o9p  (endoplasmic reticulum)
   Genes: Entpd4 or Cant1 or Entpd5

125. nucleoside-diphosphatase (UDP), Golgi apparatus (NDP7g), EC 3.1.3.2, 3.6.1.5, 3.6.1.6
   udp c9h11n2o12p2 + h2o → H+ + phosphate + ump c9h11n2o9p  (Golgi apparatus)
   Genes: Entpd4

126. nucleoside-diphosphatase (UTP), extracellular (NDP8ex), EC 3.1.3.2, 3.6.1.15, 3.6.1.39
   h2o + Uridine 5'-triphosphate → H+ + phosphate + udp c9h11n2o12p2  (extracellular space)
   Genes: Cant1 or Entpd1 or Entpd8 or Entpd3

127. nucleoside-diphosphatase (UDP), extracellular (NDP7ex), EC 3.1.3.2, 3.6.1.5, 3.6.1.6
   h2o + udp c9h11n2o12p2 → H+ + phosphate + ump c9h11n2o9p  (extracellular space)
   Genes: Cant1 or Entpd1 or Entpd8 or Entpd3

128. nucleoside-diphosphate kinase (ATP:GDP) (NDPK1), EC 2.7.4.6
   atp c10h12n5o13p3 + gdp c10h12n5o11p2 ⇌ adp c10h12n5o10p2 + gtp c10h12n5o14p3  (cytosol)
   Genes: LOC100765627 or Nme7 or Nme3 or Ak9

129. nucleoside-diphosphate kinase (ATP:dIDP) (NDPK10), EC 2.7.4.6
   atp c10h12n5o13p3 + didp; 2'-deoxyinosine-5'-diphosphate(3-) ⇌ adp c10h12n5o10p2 + ditp(4-)  (cytosol)
   Genes: LOC100765627 or Nme7 or Nme3 or Ak9

130. nucleoside-diphosphate kinase (ATP:dIDP), mitochondrial (NDPK10m), EC 2.7.4.6
   atp c10h12n5o13p3 + didp; 2'-deoxyinosine-5'-diphosphate(3-) ⇌ adp c10h12n5o10p2 + ditp(4-)  (mitochondrion)
   Genes: Nme6 or Nme4 or Nme3

131. nucleoside-diphosphate kinase (ATP:GDP), mitochondrial (NDPK1m), EC 2.7.4.6
   atp c10h12n5o13p3 + gdp c10h12n5o11p2 ⇌ adp c10h12n5o10p2 + gtp c10h12n5o14p3  (mitochondrion)
   Genes: Nme6 or Nme4 or Nme3

132. nucleoside-diphosphate kinase (ATP:UDP), mitochondrial (NDPK2m), EC 2.7.4.6
   atp c10h12n5o13p3 + UDP ⇌ adp c10h12n5o10p2 + Uridine 5'-triphosphate  (mitochondrion)
   Genes: Nme6 or Nme4 or Nme3

133. nucleoside-diphosphate kinase (ATP:dTDP), mitochondrial (NDPK4m), EC 2.7.4.6
   atp c10h12n5o13p3 + dtdp c10h13n2o11p2 ⇌ adp c10h12n5o10p2 + dttp c10h13n2o14p3  (mitochondrion)
   Genes: Nme6 or Nme4 or Nme3

134. dTTP diphosphatase, mitochondrial (DTTPDPm), EC 3.6.1.19, 3.6.1.9
   h2o + dttp c10h13n2o14p3 → H+ + diphosphate + dtmp c10h13n2o8p  (mitochondrion)
   Genes: Dctpp1

135. nucleoside-diphosphate kinase (ATP:dGDP), mitochondrial (NDPK5m), EC 2.7.4.6
   atp c10h12n5o13p3 + dgdp c10h12n5o10p2 ⇌ adp c10h12n5o10p2 + dgtp c10h12n5o13p3  (mitochondrion)
   Genes: Nme6 or Nme4 or Nme3

136. nucleoside-diphosphate kinase (ATP:dUDP), nuclear (NDPK6n), EC 2.7.4.6
   atp c10h12n5o13p3 + dudp c9h11n2o11p2 ⇌ adp c10h12n5o10p2 + dutp c9h11n2o14p3  (nucleus)
   Genes: LOC100765914 or Ak9

137. dUTP diphosphatase, nuclear (DUTPDPn), EC 3.6.1.-, 3.6.1.23, 3.6.1.9
   h2o + dutp c9h11n2o14p3 → H+ + diphosphate + dump c9h11n2o8p  (nucleus)
   Genes: Dut

138. nucleoside-diphosphate kinase (ATP:dADP), mitochondrial (NDPK8m), EC 2.7.4.6
   atp c10h12n5o13p3 + dadp c10h12n5o9p2 ⇌ adp c10h12n5o10p2 + datp c10h12n5o12p3  (mitochondrion)
   Genes: Nme6 or Nme4 or Nme3

139. nucleoside-diphosphate kinase (ATP:IDP), mitochondrial (NDPK9m), EC 2.7.4.6
   atp c10h12n5o13p3 + idp(3-) ⇌ adp c10h12n5o10p2 + itp(3-)  (mitochondrion)
   Genes: Nme6 or Nme4 or Nme3

140. 5'-nucleotidase (UMP), mitochondrial (NTD2m), EC 3.1.3.5
   h2o + ump(2-) → phosphate + uridine  (mitochondrion)
   Genes: Nt5m

141. 5'-nucleotidase (CMP), extracellular (NTD4e), EC 3.1.3.5, 3.1.3.91
   h2o + cmp c9h12n3o8p → cytidine + phosphate  (extracellular space)
   Genes: Nt5e or Nt5c

142. 5'-nucleotidase (AMP) (NTD7), EC 3.1.3.5
   amp c10h12n5o7p + h2o → phosphate + adenosine  (cytosol)
   Genes: Nt5c2 or Nt5c1b or Nt5c or Nt5c1a or Nt5c3a

143. adenosine kinase (ADNK1), EC 2.7.1.20, 2.7.1.74
   atp c10h12n5o13p3 + adenosine → amp c10h12n5o7p + H+ + adp c10h12n5o10p2  (cytosol)
   Genes: Adk

144. 5'-nucleotidase (AMP), extracellular (NTD7e), EC 3.1.3.5
   h2o + amp c10h12n5o7p → adenosine + phosphate  (extracellular space)
   Genes: Nt5e or Nt5c

145. nucleoside-triphosphatase (GTP) (NTP3e), EC 3.6.1.15, 3.6.1.5, 3.6.5.1
   h2o + gtp c10h12n5o14p3 → H+ + phosphate + gdp c10h12n5o11p2  (extracellular space)
   Genes: Cant1 or Entpd1 or Entpd8 or Entpd3 or Ntpcr

146. 3',5'-cyclic-nucleotide phosphodiesterase, Golgi (PDE4g), EC 3.1.4.17, 3.1.4.35
   h2o + 3',5'-cyclic gmp → H+ + gmp c10h12n5o8p  (Golgi apparatus)
   Genes: Pde10a

147. hypoxanthine dehydrogenase (r0394)
   h2o + NAD+ + hypoxanthine → H+ + NADH + xanthine  (cytosol)
   Genes: Xdh

148. sulfate adenylyltransferase (SADT), EC 2.7.7.4
   atp c10h12n5o13p3 + H+ + sulfate → diphosphate + adenosine 5'-phosphosulfate  (cytosol)
   Genes: Papss2 or LOC100762413

149. adenylyl-sulfate kinase (ADSK), EC 2.7.1.25
   atp c10h12n5o13p3 + adenosine 5'-phosphosulfate → H+ + adp c10h12n5o10p2 + 3'-phosphoadenosine 5'-phosphosulfate; (2r,3s,4r,5r)-5-(6-amino-9h-purin-9-yl)-4-hydroxy-2-({[(sulfonatooxy)phosphinato]oxy}methyl)oxolan-3-yl phosphate  (cytosol)
   Genes: Papss2 or LOC100762413

150. sulfate adenylyltransferase, nuclear (SADTn), EC 2.7.7.4
   H+ + atp c10h12n5o13p3 + sulfate → diphosphate + 5'-adenylyl sulfate(2-)  (nucleus)
   Genes: LOC100762413 or Papss2

151. adenylyl-sulfate kinase, nuclear (ADSKn), EC 2.7.1.25
   atp c10h12n5o13p3 + 5'-adenylyl sulfate(2-) → H+ + adp c10h12n5o10p2 + 3'-phosphoadenosine 5'-phosphosulfate; (2r,3s,4r,5r)-5-(6-amino-9h-purin-9-yl)-4-hydroxy-2-({[(sulfonatooxy)phosphinato]oxy}methyl)oxolan-3-yl phosphate  (nucleus)
   Genes: LOC100762413 or Papss2

152. thymidine kinase (ATP:thymidine) (TMDK1), EC 2.7.1.145, 2.7.1.21
   atp c10h12n5o13p3 + thymidine c10h14n2o5 → H+ + adp c10h12n5o10p2 + dtmp c10h13n2o8p  (cytosol)
   Genes: Tk2 or Tk1

153. thymidine kinase (ATP:thymidine) (TMDK1m), EC 2.7.1.145, 2.7.1.21
   atp c10h12n5o13p3 + thymidine c10h14n2o5 → H+ + adp c10h12n5o10p2 + dtmp c10h13n2o8p  (mitochondrion)
   Genes: Tk2

154. thioredoxin reductase (NADPH) (TRDRm), EC 1.6.4.5, 1.8.1.9
   H+ + NADPH + oxidized thioredoxin → NADP+ + reduced thioredoxin  (mitochondrion)
   Genes: Txnrd3 or Txnrd2

155. UDP-D-glucuronate decarboxylase, Golgi apparatus (UDPGLDCg), EC 4.1.1.35
   H+ + udp-d-glucuronate → udp-d-xylose + co2  (Golgi apparatus)
   Genes: Uxs1

156. UMP Kinase, mitochondrial (UMPKm), EC 2.7.4.14, 2.7.4.22, 2.7.4.4
   atp c10h12n5o13p3 + ump(2-) ⇌ adp c10h12n5o10p2 + UDP  (mitochondrion)
   Genes: Cmpk2

157. deoxyuridine kinase (ATP:Deoxyuridine), mitochondrial (DURIK1m), EC 2.7.1.145, 2.7.1.21
   atp c10h12n5o13p3 + deoxyuridine → H+ + adp c10h12n5o10p2 + dump c9h11n2o8p  (mitochondrion)
   Genes: Tk2

158. 5'-nucleotidase (dUMP),mitochondrial (NTD1m), EC 3.1.3.5, 3.1.3.89
   h2o + dump c9h11n2o8p → phosphate + deoxyuridine  (mitochondrion)
   Genes: Nt5m

159. uridylate kinase (dUMP), mitochondrial (URIDK2m), EC 2.7.4.13, 2.7.4.4, 2.7.4.9
   atp c10h12n5o13p3 + dump c9h11n2o8p ⇌ adp c10h12n5o10p2 + dudp c9h11n2o11p2  (mitochondrion)
   Genes: Cmpk2 or Dtymk

160. nucleoside-diphosphate kinase (ATP:dUDP), mitochondrial (NDPK6m), EC 2.7.4.6
   atp c10h12n5o13p3 + dudp c9h11n2o11p2 ⇌ adp c10h12n5o10p2 + dutp c9h11n2o14p3  (mitochondrion)
   Genes: Nme6 or Nme4 or Nme3

161. dUTP diphosphatase (DUTPDPm), EC 3.6.1.-, 3.6.1.23, 3.6.1.9
   h2o + dutp c9h11n2o14p3 → H+ + diphosphate + dump c9h11n2o8p  (mitochondrion)
   Genes: Dut or Itpa

162. nucleoside-diphosphate kinase (ATP:IDP) (NDPK9), EC 2.7.4.6
   atp c10h12n5o13p3 + idp c10h11n4o11p2 ⇌ adp c10h12n5o10p2 + itp c10h11n4o14p3  (cytosol)
   Genes: LOC100765627 or Nme7 or Nme3 or Ak9

163. inosine triphosphate phosphatase (r0181)
   h2o + itp c10h11n4o14p3 → H+ + phosphate + idp c10h11n4o11p2  (cytosol)
   Genes: Entpd1 or Entpd3 or Entpd8 or Nudt16

164. uridine kinase (ITP:Uridine) (URIK3), EC 2.7.1.48
   itp c10h11n4o14p3 + uridine → H+ + idp c10h11n4o11p2 + ump c9h11n2o9p  (cytosol)
   Genes: Uck1 or Uck2

Genes: Cmpk1, Ak1, Ak5, Ak7, Ak8, Ak9, LOC100774576, Ak2, Ak3, LOC100774512, Ak4, Adcy1, Adcy2, Adcy3, Adcy4, Adcy5, Adcy6, Adcy7, Adcy9, Adcy10, LOC113837458, Adk, Nudt5, Adprm, Papss2, LOC100762413, Adsl, Adss2, Adss1, Ampd2, Ampd1, Ampd3, Entpd3, Entpd2, Entpd5, Entpd1, Entpd6, Entpd8, Bpnt1, Ctps1, Ctps2, Uck1, Uck2, Cmpk2, Ada, Dctpp1, Tk2, Dck, Guk1, Dnph1, Dtymk, Tk1, Dut, Itpa, Gmpr2, Gmpr, LOC100750501, Npr1, Gucy2d, LOC100755503, Gucy2c, Npr2, Npr3, Gucy1a2, Gucy1a1, Gucy1b1, LOC100752832, LOC100766101, Polr3b, Ripor1, Polr2b, Polr3e, Polr1h, Polr1a, Tut7, LOC100773010, Polr2e, Polrmt, Polr2f, Polr2c, LOC100765719, Polr3g, Papolg, Polr3gl, Polr1b, Polr3f, Tut4, Polr1e, Polr2d, Polr2k, Polr3a, Tut1, LOC100765374, Polr2h, Tent2, Polr2g, Polr3d, Polr1c, LOC100761930, Nqo1, Polr2a, Polr3c, Polr1d, Papolb, Rad1, Rad9a, Trex2, Trex1, Impdh1, Impdh2, Cant1, Entpd4, LOC100765627, Nme7, Nme3, Nme6, Nme4, LOC100765914, Nt5c2, Nt5c, Nt5c1b, Nt5c1a, Nt5c3a, Nt5e, Nt5m, Ntpcr, Pde1b, Pde2a, Pde10a, Pde7b, Pde4d, Pde8b, LOC100756511, Pde4a, Pde8a, Pde7a, Pde1a, Pde4c, Pde3a, Pde4b, Pde1c, Pde3b, Pde5a, Pde9a, Pde6b, Pde6a, Pde6c, Pde6g, Pde6d, Pnp, Nudt16, Xdh, Uckl1, Rrm1, Rrm2b, Rrm2, Tyms, Txnrd1, Txnrd3, Txnrd2, Uxs1